One subsystem of Path2Models BMID000000141009, a genome-scale metabolic model of Thermovirga lienii (strain ATCC BAA-1197 / DSM 17291 / Cas60314): 24 reactions and 42 genes.
The model assigns no subsystems; reactions are grouped by the KEGG pathway of their KEGG reaction, so a group may be only a fragment of its pathway. Arrows are two-way because the pipeline did not curate directions.

reaction | equation | compartment | EC | gene rule | PMID
ATP:L-aspartate 4-phosphotransferase | ATP + L-aspartate(1-) ⇌ 4-phosphonato-L-aspartic acid(2-) + ADP | intracellular | 2.7.2.4 | Tlie_0591 or MetaCyc_GH7T_608_MONOMER | -
L-Aspartate-4-semialdehyde:NADP+ oxidoreductase (phosphorylating) | H(+) + 4-phosphonato-L-aspartic acid(2-) + NADPH ⇌ L-aspartate 4-semialdehyde + NADP(+) + phosphate | intracellular | 1.2.1.11 | Tlie_0592 or MetaCyc_GH7T_609_MONOMER | -
L-Homoserine:NAD+ oxidoreductase | H(+) + NADH(2-) + L-aspartate 4-semialdehyde ⇌ L-homoserine zwitterion + NAD(+) | intracellular | 1.1.1.3 | Tlie_0421 or Tlie_1159 or Tlie_1552 | -
L-homoserine:NADP+ oxidoreductase | H(+) + L-aspartate 4-semialdehyde + NADPH ⇌ L-homoserine zwitterion + NADP(+) | intracellular | 1.1.1.3 | Tlie_0421 or Tlie_1159 or Tlie_1552 or MetaCyc_GH7T_424_MONOMER or MetaCyc_GH7T_1206_MONOMER or MetaCyc_GH7T_1611_MONOMER | -
LysW-gamma-L-alpha-aminoadipate 6-semialdehyde:NADP+ 6-oxidoreductase (phosphorylating) | H(+) + LysW-gamma-L-alpha-aminoadipyl 6-phosphate + NADPH ⇌ 2 H(+) + LysW-gamma-L-alpha-aminoadipate 6-semialdehyde + NADP(+) + phosphate | intracellular | 1.2.1.- | Tlie_1470 | -
LysW-gamma-L-lysine:2-oxoglutarate 6-aminotransferase | H(+) + LysW-gamma-L-lysine + 2-oxoglutarate ⇌ LysW-gamma-L-alpha-aminoadipate 6-semialdehyde + L-glutamate | intracellular | 2.6.1.- | Tlie_1472 | -
LL-2,6-diaminoheptanedioate:2-oxoglutarate aminotransferase | H(+) + H2O + (S)-2,3,4,5-tetrahydrodipicolinate(2-) + L-glutamate ⇌ 2-oxoglutarate + (2S,6S)-2,6-diaminopimelic acid dizwitterion | intracellular | 2.6.1.83 | Tlie_0383 or MetaCyc_GH7T_383_MONOMER | -
N-Succinyl-LL-2,6-diaminoheptanedioate amidohydrolase | succinate(2-) + (2S,6S)-2,6-diaminopimelic acid dizwitterion ⇌ N-(3-carboxylatopropionyl)-LL-2,6-diaminopimelate(2-) + H2O | intracellular | 3.5.1.18 | Tlie_0019 or Tlie_1669 or MetaCyc_GH7T_19_MONOMER or MetaCyc_GH7T_1728_MONOMER | -
LL-2,6-Diaminoheptanedioate 2-epimerase | (2S,6S)-2,6-diaminopimelic acid dizwitterion ⇌ meso-2,6-diaminopimelic acid dizwitterion | intracellular | 5.1.1.7 | Tlie_1658 or Tlie_1659 or MetaCyc_GH7T_1717_MONOMER or MetaCyc_GH7T_1718_MONOMER | -
UDP-N-acetylmuramoyl-L-alanyl-D-glutamate:(L)-meso-2,6-diaminoheptanedioate gamma-ligase (ADP-forming) | H(+) + UDP-N-acetylmuramoyl-L-alanyl-D-gamma-glutamyl-meso-2,6-diaminoheptanedioate(4-) + ADP + phosphate ⇌ ATP + meso-2,6-diaminopimelic acid dizwitterion + UDP-N-acetylmuramoyl-L-alanyl-D-glutamate(4-) | intracellular | 6.3.2.13 | Tlie_0973 or MetaCyc_GH7T_1008_MONOMER | -
L-2-aminoadipate:2-oxoglutarate aminotransferase | 2-oxoglutarate + L-2-aminoadipate ⇌ 2-oxoadipate(2-) + L-glutamate | intracellular | 2.6.1.39 | Tlie_0813 or MetaCyc_GH7T_836_MONOMER | -
(1R,2S)-1-hydroxybutane-1,2,4-tricarboxylate:NAD+ oxidoreductase (decarboxylating) | NAD(+) + (1R,2S)-homoisocitrate ⇌ NADH(2-) + CO(2) + 2-oxoadipate(2-) | intracellular | 1.1.1.286, 1.1.1.87 | MetaCyc_GH7T_1625_MONOMER | -
2,3,4,5-Tetrahydrodipicolinate:NAD+ oxidoreductase | H(+) + NADH(2-) + (S)-2,3-dihydrodipicolinate ⇌ (S)-2,3,4,5-tetrahydrodipicolinate(2-) + NAD(+) | intracellular | 1.3.1.26 | Tlie_0251 | -
2,3,4,5-Tetrahydrodipicolinate:NADP+ oxidoreductase | H(+) + NADPH + (S)-2,3-dihydrodipicolinate ⇌ (S)-2,3,4,5-tetrahydrodipicolinate(2-) + NADP(+) | intracellular | 1.3.1.26 | Tlie_0251 | -
N6-(L-1,3-Dicarboxypropyl)-L-lysine:NADP+ oxidoreductase | H2O + L-saccharopine + NADP(+) ⇌ H(+) + allysine zwitterion + NADPH + L-glutamate | intracellular | 1.5.1.10, 1.5.1.9 | Tlie_0256 | -
R04336 | H(+) + H2O + (S)-2,3,4,5-tetrahydrodipicolinate(2-) ⇌ (S)-2-amino-6-oxopimelate | intracellular | 3.5.99.- | - | -
acetyl-CoA:2-oxoglutarate C-acetyltransferase (thioester-hydrolysing, carboxymethyl forming) | H2O + 2-oxoglutarate + acetyl-CoA(4-) ⇌ H(+) + (2R)-homocitrate + CoA | intracellular | 2.3.3.14, 4.1.3.21 | MetaCyc_GH7T_141_MONOMER | -
2-Hydroxybutane-1,2,4-tricarboxylate hydro-lyase | H2O + but-1-ene-1,2,4-tricarboxylate ⇌ (2R)-homocitrate | intracellular | 4.2.1.114, 4.2.1.36, 4.2.1.79 | Tlie_1564 or Tlie_1565 or Tlie_1677 or MetaCyc_GH7T_1623_MONOMER | -
L-aspartate-4-semialdehyde hydro-lyase [adding pyruvate and cyclizing; (2S,4S)-4-hydroxy-2,3,4,5-tetrahydrodipicolinate-forming] | pyruvate + L-aspartate 4-semialdehyde ⇌ H(+) + H2O + (4S)-4-hydroxy-2,3,4,5-tetrahydro-(2S)-dipicolinate | intracellular | 4.3.3.-, 4.3.3.7 | MetaCyc_GH7T_1363_MONOMER | -
LysW-gamma-L-lysine carboxypeptidase | H(+) + LysW-gamma-L-lysine + H2O ⇌ alpha-Aminoadipate carrier protein LysW + L-lysinium(1+) | intracellular | - | Tlie_1473 | -
LysW:L-2-aminoadipate ligase (ADP-forming) | alpha-Aminoadipate carrier protein LysW + L-2-aminoadipate + ATP ⇌ LysW-gamma-L-alpha-aminoadipate + ADP + phosphate | intracellular | 6.3.2.- | Tlie_1469 | -
ATP:LysW-gamma-L-alpha-aminoadipate 6-phosphotransferase | H(+) + LysW-gamma-L-alpha-aminoadipate + ATP ⇌ LysW-gamma-L-alpha-aminoadipyl 6-phosphate + ADP | intracellular | 2.7.2.- | Tlie_1471 | -
UDP-N-acetylmuramoyl-L-alanyl-D-glutamyl-meso-2,6-diaminoheptanedioate:D-alanyl-D-alanine ligase(ADP-forming) | H(+) + UDP-N-acetylmuramoyl-L-alanyl-D-glutamyl-6-carboxy-L-lysyl-D-alanyl-D-alanine + ADP + phosphate ⇌ UDP-N-acetylmuramoyl-L-alanyl-D-gamma-glutamyl-meso-2,6-diaminoheptanedioate(4-) + ATP + D-alanyl-D-alanine | intracellular | 6.3.2.10, 6.3.2.15 | Tlie_0974 or MetaCyc_GH7T_1009_MONOMER | -
Homoisocitrate hydro-lyase | H2O + but-1-ene-1,2,4-tricarboxylate ⇌ (1R,2S)-homoisocitrate | intracellular | 4.2.1.114, 4.2.1.36 | Tlie_1564 or Tlie_1565 or MetaCyc_GH7T_1621_MONOMER or MetaCyc_GH7T_1623_MONOMER or MetaCyc_GH7T_1893_MONOMER | -

Genes: Tlie_0591, MetaCyc_GH7T_608_MONOMER, Tlie_0592, MetaCyc_GH7T_609_MONOMER, Tlie_0421, Tlie_1159, Tlie_1552, MetaCyc_GH7T_424_MONOMER, MetaCyc_GH7T_1206_MONOMER, MetaCyc_GH7T_1611_MONOMER, Tlie_0383, MetaCyc_GH7T_383_MONOMER, Tlie_1473, Tlie_1472, Tlie_1470, Tlie_1471, Tlie_1469, Tlie_0974, MetaCyc_GH7T_1009_MONOMER, Tlie_0251, Tlie_0019, Tlie_1669, MetaCyc_GH7T_19_MONOMER, MetaCyc_GH7T_1728_MONOMER, Tlie_1658, Tlie_1659, MetaCyc_GH7T_1717_MONOMER, MetaCyc_GH7T_1718_MONOMER, Tlie_0256, Tlie_0813, MetaCyc_GH7T_836_MONOMER, Tlie_1564, Tlie_1565, MetaCyc_GH7T_1621_MONOMER, MetaCyc_GH7T_1623_MONOMER, MetaCyc_GH7T_1893_MONOMER, Tlie_0973, MetaCyc_GH7T_1008_MONOMER, Tlie_1677, MetaCyc_GH7T_1625_MONOMER, MetaCyc_GH7T_141_MONOMER, MetaCyc_GH7T_1363_MONOMER

Subsystem: Lysine biosynthesis